One subsystem of Lactobacillus kalixensis DSM 16043 (Bhagyasri20/ScRNA_seq), a genome-scale metabolic model of Lactobacillus kalixensis DSM 16043: 4 reactions and 4 genes.
The model file names no subsystems; reactions are grouped by the subsystem or pathway that their identifiers have in BiGG, VMH, KEGG or MetaCyc, so a group may be only a fragment of its pathway.

1. Cysteine synthase (Thiosulfate)
   O-Acetylserine + Reduced thioredoxin + Thiosulfate(2-) <-> Acetate + L-cysteine + Sulfite + Oxidized thioredoxin + 2 Proton  (cytosol)
   Genes: FC46_RS03415
   MetaNetX MNXR204518

2. O-succinylhomoserine lyase reversible
   L-cysteine + O-Succinyl-L-homoserine <-> L-cystathionine + Succinate  (cytosol)
   Genes: FC46_RS07315
   Rhea 20397, 20398; KEGG R03260; MetaNetX MNXR104380

3. L-methionine-S-oxide reductase, reversible
   L-Methionine Sulfoxide + Reduced thioredoxin <-> Water + L-methionine + Oxidized thioredoxin  (cytosol)
   Genes: FC46_RS03735

4. S-adenosylhomocysteine nucleosidase reversible, EC 3.2.2.9
   S-Adenosyl-L-homocysteine + Water <-> Adenine + S-Ribosyl-L-homocysteine  (cytosol)
   Genes: FC46_RS00935 and FC46_RS00935
   MetaNetX MNXR152915

Subsystem: Methionine and cysteine metabolism